Path2Models BMID000000140916: Chloroalkane and chloroalkene degradation
Organism: Pyrococcus kodakaraensis (strain ATCC BAA-918 / JCM 12380 / KOD1)
4 reactions and 4 genes.
The model assigns no subsystems; reactions are grouped by the KEGG pathway of their KEGG reaction, so a group may be only a fragment of its pathway. Arrows are two-way because the pipeline did not curate directions.

reaction | equation | compartment | EC | gene rule | PMID
MNXR15972_i: trans-3-Chloro-2-propene-1-ol:NAD+ oxidoreductase | H(+) + NADH(2-) + trans-3-Chloroallyl aldehyde <-> 3-chloroprop-2-en-1-ol + NAD(+) | intracellular | 1.1.1.1 | TK_RS04965 or TK_RS07830 | -
MNXR15973_i: cis-3-chloro-2-propene-1-ol:NAD+ oxidoreductase | H(+) + NADH(2-) + cis-3-Chloroallyl aldehyde <-> cis-3-chloroprop-2-en-1-ol + NAD(+) | intracellular | 1.1.1.1 | TK_RS04965 or TK_RS07830 | -
MNXR18639_i: R09157 | 2 H2O + trichloroacetate <-> 4 H(+) + oxalate(2-) + 3 Cl(-) | intracellular | 3.8.1.- | TK_RS03745 | -
MNXR9912_i: Chloroacetic acid halidohydrolase | H(+) + glycolate + Cl(-) <-> chloroacetate + H2O | intracellular | 3.8.1.10, 3.8.1.2, 3.8.1.3, 3.8.1.9 | TK_RS00295 | -